One subsystem of acIB2-FNE-F8 (celawson87/reverseEcology), a genome-scale metabolic model of an organism or community that the file does not name: 16 reactions and 18 genes.
The model file names no subsystems; reactions are grouped by the subsystem or pathway that their identifiers have in BiGG, VMH, KEGG or MetaCyc, so a group may be only a fragment of its pathway.

- NAD + L-Proline ⇌ NADH + H+ + 1-Pyrroline-5-carboxylate in the cytosol. L-Proline:NAD+ 5-oxidoreductase (EC 1.5.1.2), encoded by acIB2-FNE-F8_CDS_3394.
- FAD + L-Proline ⇌ FADH2 + 1-Pyrroline-5-carboxylate in the cytosol. Proline dehydrogenase (EC 1.5.99.8), encoded by acIB2-FNE-F8_CDS_2616 or acIB2-FNE-F8_CDS_2426.
- NADP + L-Proline ⇌ NADPH + H+ + 1-Pyrroline-5-carboxylate in the cytosol. L-Proline:NADP+ 5-oxidoreductase (EC 1.5.1.2), encoded by acIB2-FNE-F8_CDS_3394.
- 2-Oxoglutarate + N-Acetylornithine ⇌ L-Glutamate + 2-Acetamido-5-oxopentanoate in the cytosol. N2-Acetyl-L-ornithine:2-oxoglutarate aminotransferase (EC 2.6.1.11), encoded by acIB2-FNE-F8_CDS_3688.
- ATP + L-Glutamate + H+ ⇌ ADP + L-Glutamyl 5-phosphate in the cytosol. ATP:L-glutamate 5-phosphotransferase (EC 2.7.2.11), encoded by acIB2-FNE-F8_CDS_3064.
- H2O + NAD + L-Glutamate5-semialdehyde → NADH + L-Glutamate + 2 H+ in the cytosol. L-Glutamate 5-semialdehyde:NAD+ oxidoreductase (EC 1.2.1.88, 1.5.1.12), encoded by acIB2-FNE-F8_CDS_2616 or acIB2-FNE-F8_CDS_2426.
- O2 + D-Proline → H2O2 + 1-Pyrroline-2-carboxylate in the cytosol. D-Proline:oxygen oxidoreductase (deaminating) (EC 1.4.3.3), encoded by acIB2-FNE-F8_CDS_3954.
- NH3 + 2,5-Dioxopentanoate → H2O + H+ + 1-Pyrroline-4-hydroxy-2-carboxylate in the cytosol. 1-Pyrroline-4-hydroxy-2-carboxylate aminohydrolase (decyclizing) (EC 3.5.4.22), encoded by acIB2-FNE-F8_CDS_3951.
- H2O + NADP + 4-Aminobutanal → NADPH + 2 H+ + GABA in the cytosol. 4-Aminobutyraldehyde:NAD+ oxidoreductase (EC 1.2.1.3), encoded by acIB2-FNE-F8_CDS_2582 or acIB2-FNE-F8_CDS_2310 or acIB2-FNE-F8_CDS_3127 or acIB2-FNE-F8_CDS_2827.
- trans-4-Hydroxy-L-proline ⇌ cis-4-Hydroxy-D-proline in the cytosol. trans-4-Hydroxy-L-proline 2-epimerase (EC 5.1.1.8), encoded by acIB2-FNE-F8_CDS_3950.
- O2 + cis-4-Hydroxy-D-proline → H2O2 + 1-Pyrroline-4-hydroxy-2-carboxylate in the cytosol. cis-4-Hydroxy-D-proline:oxygen oxidoreductase (deaminating) (EC 1.4.3.3), encoded by acIB2-FNE-F8_CDS_3954.
- H2O + NAD + 4-Aminobutanal → NADH + 2 H+ + GABA in the cytosol. 4-aminobutanal:NAD+ 1-oxidoreductase (EC 1.2.1.-, 1.2.1.19, 1.2.1.3), encoded by (acIB2-FNE-F8_CDS_3086 or acIB2-FNE-F8_CDS_2870 or acIB2-FNE-F8_CDS_2524) or (acIB2-FNE-F8_CDS_2582 or acIB2-FNE-F8_CDS_2310 or acIB2-FNE-F8_CDS_3127 or acIB2-FNE-F8_CDS_2827).
- Ornithine + Carbamoylphosphate → Phosphate + 2 H+ + Citrulline in the cytosol. Carbamoyl-phosphate:L-ornithine carbamoyltransferase (EC 2.1.3.3), encoded by acIB2-FNE-F8_CDS_3613.
- ATP + H+ + N-Acetyl-L-glutamate ⇌ ADP + n-acetylglutamyl-phosphate in the cytosol. ATP:N-acetyl-L-glutamate 5-phosphotransferase (EC 2.7.2.8), encoded by acIB2-FNE-F8_CDS_3687.
- NADPH + n-acetylglutamyl-phosphate → NADP + Phosphate + 2-Acetamido-5-oxopentanoate in the cytosol. N-Acetyl-L-glutamate-5-semialdehyde:NADP+ 5-oxidoreductase (EC 1.2.1.38), encoded by acIB2-FNE-F8_CDS_3686.
- FAD + trans-4-Hydroxy-L-proline ⇌ FADH2 + 3-Hydroxy-L-1-pyrroline-5-carboxylate in the cytosol. trans-4-Hydroxy-L-proline:NAD+ oxidoreductase (EC 1.5.-.-), encoded by acIB2-FNE-F8_CDS_2616 or acIB2-FNE-F8_CDS_2426.

Genes: acIB2-FNE-F8_CDS_3394, acIB2-FNE-F8_CDS_3688, acIB2-FNE-F8_CDS_2616, acIB2-FNE-F8_CDS_2426, acIB2-FNE-F8_CDS_3954, acIB2-FNE-F8_CDS_3951, acIB2-FNE-F8_CDS_3064, acIB2-FNE-F8_CDS_2582, acIB2-FNE-F8_CDS_2310, acIB2-FNE-F8_CDS_3127, acIB2-FNE-F8_CDS_2827, acIB2-FNE-F8_CDS_3686, acIB2-FNE-F8_CDS_3950, acIB2-FNE-F8_CDS_3086, acIB2-FNE-F8_CDS_2870, acIB2-FNE-F8_CDS_2524, acIB2-FNE-F8_CDS_3613, acIB2-FNE-F8_CDS_3687

Subsystem: Arginine and proline metabolism